SRR9220391.asm1 (Gibbons-Lab/2021_microbiome_course_data): Galactose metabolism
Organism: an organism or community that the file does not name
3 reactions and 2 genes.
The model file names no subsystems; reactions are grouped by the subsystem or pathway that their identifiers have in BiGG, VMH, KEGG or MetaCyc, so a group may be only a fragment of its pathway.

1. CT6PT
   CTP + D-Tagatose 6-phosphate => CDP + H+ + D-Tagatose 1,6-biphosphate  (cytosol)
   Genes: k141_131_68

2. Galactose 1 phosphate uridylyltransferase (GALT), EC 2.7.7.10, 2.7.7.64
   Alpha-D-Galactose 1-phosphate + H+ + UTP <=> Diphosphate + UDPgalactose  (cytosol)
   Genes: k141_88_224

3. UT6PT
   D-Tagatose 6-phosphate + UTP => H+ + D-Tagatose 1,6-biphosphate + UDP  (cytosol)
   Genes: k141_131_68

Genes: k141_131_68, k141_88_224